One subsystem of AGORA2 Escherichia coli H252, a genome-scale metabolic model of Escherichia coli H252, version 2.01: 6 reactions and 15 genes.

reaction | equation | compartment | EC | gene rule | PMID
GTP:alpha-D-glucose-1-phosphate guanylyltransferase | D-Glucose 1-phosphate + GTP + H+ → GDP-glucose + Diphosphate | cytosol | - | WP_000011606.1 or WP_000030755.1 or ERKG_RS13765 or ERKG_RS23175 | -
CDP-3,6-dideoxy-D-glucose 2-epimerase | CDP-3,6-dideoxy-D-glucose ⇌ CDP-3,6-dideoxy-D-mannose | cytosol | - | ERKG_RS13790 or ERKG_RS03220 or ERKG_RS17065 | -
ADP:glucose-1-phosphate adenylyltransferase | ADP + D-Glucose 1-phosphate + H+ ⇌ ADP alpha-D-glucoside(2-) + phosphate | cytosol | - | WP_001090357.1 | -
Glucose-1-Phosphate Thymidylyltransferase | dTTP + D-Glucose 1-phosphate + H+ → dTDP-glucose(2-) + Diphosphate | cytosol | 2.7.7.24 | ERKG_RS17050 or ERKG_RS20510 or WP_000857549.1 | -
DTDPglucose 4, 6-Dehydratase | dTDP-glucose(2-) → dTDP-4-dehydro-6-deoxy-alpha-D-glucose(2-) + H2O | cytosol | 4.2.1.46 | WP_000699418.1 or ERKG_RS17040 | -
ATP:D-ribose-5-phosphate 1-phosphotransferase | ATP + alpha-D-Ribose 5-phosphate ⇌ ADP + H+ + D-Ribose 1,5-bisphosphate | cytosol | - | ERKG_RS05300 or WP_000068076.1 | -

Genes: WP_000011606.1, WP_000030755.1, ERKG_RS13765, ERKG_RS23175, ERKG_RS13790, ERKG_RS03220, ERKG_RS17065, WP_001090357.1, ERKG_RS17050, ERKG_RS20510, WP_000857549.1, ERKG_RS05300, WP_000068076.1, WP_000699418.1, ERKG_RS17040

Subsystem: Nucleotide sugar metabolism